Butanoate metabolism in Escherichia coli C 34666
Subsystem of AGORA2 Escherichia coli C 34666, a genome-scale metabolic model of Escherichia coli C 34666, version 2.01. It holds 10 reactions and 11 genes.

1. (S)-3-Hydroxybutanoyl-coa[c] 3-epimerase, EC 5.1.2.3
   (S)-3-hydroxybutanoyl-CoA(4-) <=> (R)-3-hydroxybutanoyl-CoA(4-)  (cytosol)
   Genes: (ECC34666_RS10615 or ECC34666_RS03080) or (ECC34666_RS03080 or ECC34666_RS10615)

2. Acetyl-CoA:acetoacetyl-CoA transferase, reversible, EC 2.8.3.8
   Acetoacetyl-CoA + Acetate <=> Acetoacetate + Acetyl-CoA  (cytosol)
   Genes: (ECC34666_RS13830 or ECC34666_RS11290) and (ECC34666_RS11285 or ECC34666_RS13830)

3. (R)-3-Hydroxybutanoate:NAD+ oxidoreductase, EC 1.1.1.30
   (R)-3-hydroxybutyrate + NAD+ <=> Acetoacetate + H+ + NADH  (cytosol)
   Genes: ECC34666_RS08795

4. Acetyl-CoA:butyrate-CoA transferase, reversible, EC 2.8.3.8
   Acetate + Butanoyl-CoA <=> Acetyl-CoA + Butyrate  (cytosol)
   Genes: (ECC34666_RS11285 or ECC34666_RS13830) and (ECC34666_RS13830 or ECC34666_RS11290)

5. glutaryl-CoA dehydrogenase, EC 1.3.8.6
   FAD + glutaryl-CoA(5-) + H+ => crotonoyl-CoA(4-) + CO2 + FADH2  (cytosol)

6. acyl-CoA dehydrogenase (butanoyl-CoA), EC 1.3.8.1
   crotonoyl-CoA(4-) + H+ + NADH <=> Butanoyl-CoA + NAD+  (cytosol)
   Genes: ECC34666_RS21840

7. acyl-CoA dehydrogenase (butanoyl-CoA)
   Butanoyl-CoA + FAD => crotonoyl-CoA(4-) + FADH2  (cytosol)
   Genes: WP_001375943.1

8. malate decarboxylating oxidoreductase (decarboxylating), EC 1.1.1.83
   D-Malate + NAD+ => CO2 + NADH + Pyruvate  (cytosol)
   Genes: ECC34666_RS13340 and ECC34666_RS13340

9. succinate-semialdehyde dehydrogenase (NAD), reversible, EC 1.2.1.16, 1.2.1.24
   H2O + NAD+ + Succinic semialdehyde <=> 2 H+ + NADH + Succinate  (cytosol)
   Genes: ECC34666_RS14860

10. succinate-semialdehyde dehydrogenase (NADP), reversible, EC 1.2.1.16
   H2O + NADP+ + Succinic semialdehyde <=> 2 H+ + NADPH + Succinate  (cytosol)
   Genes: ECC34666_RS09165